GCA_000024945.1 (dienerlab/2026_strain_course): L-lysine biosynthesis II
Organism: an organism or community that the file does not name
8 reactions and 7 genes.

1. ATP:L-aspartate 4-phosphotransferase (rxn00337_c0), EC 2.7.2.4
   ATP + L-Aspartate <-> ADP + 4-Phospho-L-aspartate  (cytosol)
   Genes: CP001820_1_1127
   KEGG R00480; MetaNetX MNXR96085

2. L-Aspartate-4-semialdehyde:NADP+ oxidoreductase (phosphorylating) (rxn01643_c0), EC 1.2.1.11
   Phosphate + NADP + L-Aspartate4-semialdehyde <-> H+ + NADPH + 4-Phospho-L-aspartate  (cytosol)
   Genes: CP001820_1_930
   KEGG R02291; MetaNetX MNXR96039

3. L-Aspartate-4-semialdehyde hydro-lyase (adding pyruvate and cyclizing) (rxn01644_c0), EC 4.3.3.7
   Pyruvate + L-Aspartate4-semialdehyde -> H2O + H+ + (2S,4S)-4-Hydroxy-2,3,4,5-tetrahydrodipicolinate  (cytosol)
   Genes: CP001820_1_931

4. 2,3,4,5-Tetrahydrodipicolinate:NAD+ oxidoreductase (rxn02928_c0), EC 1.17.1.8
   H+ + NADH + (2S,4S)-4-Hydroxy-2,3,4,5-tetrahydrodipicolinate -> H2O + NAD + tetrahydrodipicolinate  (cytosol)
   Genes: CP001820_1_929

5. 2,3,4,5-Tetrahydrodipicolinate:NADP+ oxidoreductase (rxn02929_c0), EC 1.17.1.8
   H+ + NADPH + (2S,4S)-4-Hydroxy-2,3,4,5-tetrahydrodipicolinate -> H2O + NADP + tetrahydrodipicolinate  (cytosol)
   Genes: CP001820_1_929

6. N6-Acetyl-LL-2,6-diaminoheptanedioate amidohydrolase (rxn01972_c0), EC 3.5.1.47
   H2O + N-acetyl-LL-2,6-diaminopimelate -> Acetate + LL-2,6-Diaminopimelate  (cytosol)
   Genes: CP001820_1_1304 or CP001820_1_1310
   KEGG R02733; MetaNetX MNXR97140

7. LL-2,6-Diaminoheptanedioate 2-epimerase (rxn01974_c0), EC 5.1.1.7
   LL-2,6-Diaminopimelate <-> meso-2,6-Diaminopimelate  (cytosol)
   Genes: CP001820_1_1576
   KEGG R02735; MetaNetX MNXR97143

8. meso-2,6-diaminoheptanedioate carboxy-lyase (L-lysine-forming) (rxn00313_c0), EC 4.1.1.20
   H+ + meso-2,6-Diaminopimelate -> CO2 + L-Lysine  (cytosol)
   KEGG R00451; MetaNetX MNXR97141